One subsystem of EMBL GEMs Bacteroides barnesiae DSM 18169 JCM 13652, a genome-scale metabolic model of Bacteroides barnesiae DSM 18169 JCM 13652: 9 reactions and 12 genes.
The model file names no subsystems; reactions are grouped by the subsystem or pathway that their identifiers have in BiGG, VMH, KEGG or MetaCyc, so a group may be only a fragment of its pathway.

reaction | equation | compartment | EC | gene rule | PMID
Alanine racemase | L-Alanine ⇌ D-Alanine | cytosol | 5.1.1.1 | C510_RS0107715 | -
L-alanine transaminase | 2-Oxoglutarate + L-Alanine ⇌ L-Glutamate + Pyruvate | cytosol | 2.6.1.2 | C510_RS0114950 or C510_RS0108700 | -
Aspartate transaminase | 2-Oxoglutarate + L-Aspartate ⇌ L-Glutamate + Oxaloacetate | cytosol | 2.6.1.1 | C510_RS0105625 or C510_RS0107450 or C510_RS0111210 or C510_RS0114950 or C510_RS0108700 | -
L-asparaginase | L-Asparagine + H2O → L-Aspartate + Ammonium | periplasm | 3.5.1.38 | C510_RS0102540 | -
L-asparaginase | L-Asparagine + H2O → L-Aspartate + Ammonium | cytosol | 3.5.1.38 | C510_RS0102540 | -
Asparagine synthase (glutamine-hydrolysing) | L-Aspartate + ATP + L-Glutamine + H2O → AMP + L-Asparagine + L-Glutamate + H+ + Diphosphate | cytosol | 6.3.5.4 | asnB or C510_RS0100295 | -
Asparagine synthetase | L-Aspartate + ATP + Ammonium → AMP + L-Asparagine + H+ + Diphosphate | cytosol | 6.3.1.1 | asnA | -
L-aspartate oxidase | L-Aspartate + H2O + O2 → Hydrogen peroxide + Ammonium + Oxaloacetate | cytosol | 1.4.3.2 | nadB | -
L-aspartase | L-Aspartate → Fumarate + Ammonium | cytosol | 4.3.1.1 | C510_RS0103730 | -

Subsystem: Alanine and Aspartate Metabolism